De Novo Triacylglycerol Biosynthesis TG(16:1(9Z)/22:6(4Z,7Z,10Z,13Z,16Z,19Z)/20:4(5Z,8Z,11Z,14Z)) (PW137186)

Organism: Mus musculus
Category: Metabolic
Propagated by homology from PW022530

Summary
A triglyceride (TG, triacylglycerol, TAG, or triacylglyceride) is an ester derived from glycerol and three fatty acids. Triglycerides are the main constituents of body fat in humans and other animals, as well as vegetable fat. They are also present in the blood to enable the bidirectional transference of adipose fat and blood glucose from the liver, and are a major component of human skin oils. (Wikipedia) De novo biosynthesis of triglycerides is also known as the phosphatidic acid pathway, and it is mainly associated with the liver and adipose tissue. All membrane-localized enzymes are coloured dark green in the image. First, dihydroxyacetone phosphate (or glycerone phosphate) from glycolysis is used by the cytosolic enzyme glycerol-3-phosphate dehydrogenase [NAD(+)] to synthesize sn-glycerol 3-phosphate. Second, the mitochondrial outer membrane enzyme glycerol-3-phosphate acyltransferase esterifies an acyl-group to the sn-1 position of sn-glycerol 3-phosphate to form 1-acyl-sn-glycerol 3-phosphate (lysophosphatidic acid or LPA). The next three steps are localized to the endoplasmic reticulum membrane. The enzyme 1-acyl-sn-glycerol-3-phosphate acyltransferase converts LPA into phosphatidic acid (1,2-diacyl-sn-glycerol 3-phosphate) by esterifying an acyl-group to the sn-2 position of the glycerol backbone. Next, magnesium-dependent phosphatidate phosphatase catalyzes the conversion of phosphatidic acid into diacylglycerol. Last, the enzyme diacylglycerol O-acyltransferase synthesizes triacylglycerol from diacylglycerol and a fatty acyl-CoA.

Reactions among these elements
1. Dihydroxyacetone phosphate + NADH => Glycerol 3-phosphate + NAD; catalysed by Glycerol-3-phosphate dehydrogenase [NAD(+)], cytoplasmic (Gpd1)
2. Palmitoleyl-CoA + Glycerol 3-phosphate => Coenzyme A + LysoPA(16:1(9Z)/0:0); catalysed by Glycerol-3-phosphate acyltransferase (Gpam), glycerol-3-phosphate acyltransferase
3. LysoPA(16:1(9Z)/0:0) + Docosahexaenoyl-CoA => Coenzyme A + PA(16:1(9Z)/22:6(4Z,7Z,10Z,13Z,16Z,19Z)); catalysed by 1-Acyl-sn-glycerol-3-phosphate acyltransferase (Agpat2)
4. PA(16:1(9Z)/22:6(4Z,7Z,10Z,13Z,16Z,19Z)) + Water => DG(16:1(9Z)/22:6(4Z,7Z,10Z,13Z,16Z,19Z)/0:0) + Phosphate; catalysed by Phosphatidate phosphatase (Lpin1)
5. DG(16:1(9Z)/22:6(4Z,7Z,10Z,13Z,16Z,19Z)/0:0) + Arachidonyl-CoA => TG(16:1(9Z)/22:6(4Z,7Z,10Z,13Z,16Z,19Z)/20:4(5Z,8Z,11Z,14Z)) + Coenzyme A; catalysed by Diacylglycerol O-acyltransferase

Proteins
Glycerol-3-phosphate dehydrogenase [NAD(+)], cytoplasmic (Gpd1, P13707); Glycerol-3-phosphate dehydrogenase [NAD(+)], cytoplasmic (Gpd1, Q5DTS5); Glycerol-3-phosphate acyltransferase; 1-acyl-sn-glycerol-3-phosphate acyltransferase

Genes in the diagram
Gpam, Agpat1, Lpin1, Dgat1

Metabolites
Arachidonyl-CoA; Coenzyme A; DG(16:1(9Z)/22:6(4Z,7Z,10Z,13Z,16Z,19Z)/0:0); Dihydroxyacetone phosphate; Docosahexaenoyl-CoA; Glycerol 3-phosphate; Hydrogen Ion; LysoPA(16:1(9Z)/0:0); NAD; NADH; PA(16:1(9Z)/22:6(4Z,7Z,10Z,13Z,16Z,19Z)); Palmitoleyl-CoA; Phosphate; TG(16:1(9Z)/22:6(4Z,7Z,10Z,13Z,16Z,19Z)/20:4(5Z,8Z,11Z,14Z)); Water